Transport, extracellular in Coprococcus comes ATCC 27758
Subsystem of AGORA 1.03 Coprococcus comes ATCC 27758, a genome-scale metabolic model of Coprococcus comes ATCC 27758. It holds 126 reactions and 111 genes.

1. trans-4-hydroxy-L-proline transport (4HPRO_LTt)
   trans-4-hydroxy-L-proline [extracellular space] + H+ [extracellular space] ⇌ trans-4-hydroxy-L-proline [cytosol] + H+ [cytosol]

2. N-Acetyl-D-glucosamine transport via PEP:Pyr PTS (ACGApts)
   N-acetyl-D-glucosamine [extracellular space] + Phosphoenolpyruvate [cytosol] → N-acetyl-D-glucosamine 6-phosphate(2-) [cytosol] + pyruvate [cytosol]
   Genes: (470146.3.peg.924 and 470146.3.peg.925) or (470146.3.peg.924 and 470146.3.peg.925)

3. Acetate Reversible Transport via Proton Symport (ACt2r)
   acetate [extracellular space] + H+ [extracellular space] ⇌ acetate [cytosol] + H+ [cytosol]

4. Adenosylcobalamin transport via ABC system (ADOCBLabc)
   Adenosylcobalamin [extracellular space] + ATP [cytosol] + H2O [cytosol] → Adenosylcobalamin [cytosol] + ADP [cytosol] + H+ [cytosol] + phosphate [cytosol]
   Genes: 470146.3.peg.1480 and 470146.3.peg.1481 and 470146.3.peg.1482 and 470146.3.peg.1483

5. L-alanyl-L-aspartate transport via ABC system (ALAASPabc)
   L-alanyl-L-aspartate [extracellular space] + ATP [cytosol] + H2O [cytosol] → ADP [cytosol] + L-alanyl-L-aspartate [cytosol] + H+ [cytosol] + phosphate [cytosol]
   Genes: (470146.3.peg.2190 and 470146.3.peg.2192 and 470146.3.peg.2193 and 470146.3.peg.2194) or (470146.3.peg.2282 and 470146.3.peg.2284 and 470146.3.peg.2285 and 470146.3.peg.2286) or (470146.3.peg.2693 and 470146.3.peg.2694 and 470146.3.peg.2695 and 470146.3.peg.2696) or (470146.3.peg.405 and 470146.3.peg.406 and 470146.3.peg.407 and 470146.3.peg.408 and 470146.3.peg.410) or (470146.3.peg.955 and 470146.3.peg.957 and 470146.3.peg.958 and 470146.3.peg.959 and 470146.3.peg.961)

6. L-alanyl-L-glutamine transport via ABC system (ALAGLNabc)
   L-alanyl-L-glutamine [extracellular space] + ATP [cytosol] + H2O [cytosol] → ADP [cytosol] + L-alanyl-L-glutamine [cytosol] + H+ [cytosol] + phosphate [cytosol]
   Genes: (470146.3.peg.2190 and 470146.3.peg.2192 and 470146.3.peg.2193 and 470146.3.peg.2194) or (470146.3.peg.2282 and 470146.3.peg.2284 and 470146.3.peg.2285 and 470146.3.peg.2286) or (470146.3.peg.2693 and 470146.3.peg.2694 and 470146.3.peg.2695 and 470146.3.peg.2696) or (470146.3.peg.405 and 470146.3.peg.406 and 470146.3.peg.407 and 470146.3.peg.408 and 470146.3.peg.410) or (470146.3.peg.955 and 470146.3.peg.957 and 470146.3.peg.958 and 470146.3.peg.959 and 470146.3.peg.961)

7. L-alanyl-L-glutamate transport via ABC system (ALAGLUabc)
   L-alanyl-L-glutamate [extracellular space] + ATP [cytosol] + H2O [cytosol] → ADP [cytosol] + L-alanyl-L-glutamate [cytosol] + H+ [cytosol] + phosphate [cytosol]
   Genes: (470146.3.peg.2190 and 470146.3.peg.2192 and 470146.3.peg.2193 and 470146.3.peg.2194) or (470146.3.peg.2282 and 470146.3.peg.2284 and 470146.3.peg.2285 and 470146.3.peg.2286) or (470146.3.peg.2693 and 470146.3.peg.2694 and 470146.3.peg.2695 and 470146.3.peg.2696) or (470146.3.peg.405 and 470146.3.peg.406 and 470146.3.peg.407 and 470146.3.peg.408 and 470146.3.peg.410) or (470146.3.peg.955 and 470146.3.peg.957 and 470146.3.peg.958 and 470146.3.peg.959 and 470146.3.peg.961)

8. L-alanylglycine transport via ABC system (ALAGLYabc)
   L-alanylglycine [extracellular space] + ATP [cytosol] + H2O [cytosol] → ADP [cytosol] + L-alanylglycine [cytosol] + H+ [cytosol] + phosphate [cytosol]
   Genes: (470146.3.peg.2190 and 470146.3.peg.2192 and 470146.3.peg.2193 and 470146.3.peg.2194) or (470146.3.peg.2282 and 470146.3.peg.2284 and 470146.3.peg.2285 and 470146.3.peg.2286) or (470146.3.peg.2693 and 470146.3.peg.2694 and 470146.3.peg.2695 and 470146.3.peg.2696) or (470146.3.peg.405 and 470146.3.peg.406 and 470146.3.peg.407 and 470146.3.peg.408 and 470146.3.peg.410) or (470146.3.peg.955 and 470146.3.peg.957 and 470146.3.peg.958 and 470146.3.peg.959 and 470146.3.peg.961)

9. L-alanyl-L-histidine transport via ABC system (ALAHISabc)
   L-alanyl-L-histidine [extracellular space] + ATP [cytosol] + H2O [cytosol] → ADP [cytosol] + L-alanyl-L-histidine [cytosol] + H+ [cytosol] + phosphate [cytosol]
   Genes: (470146.3.peg.2190 and 470146.3.peg.2192 and 470146.3.peg.2193 and 470146.3.peg.2194) or (470146.3.peg.2282 and 470146.3.peg.2284 and 470146.3.peg.2285 and 470146.3.peg.2286) or (470146.3.peg.2693 and 470146.3.peg.2694 and 470146.3.peg.2695 and 470146.3.peg.2696) or (470146.3.peg.405 and 470146.3.peg.406 and 470146.3.peg.407 and 470146.3.peg.408 and 470146.3.peg.410) or (470146.3.peg.955 and 470146.3.peg.957 and 470146.3.peg.958 and 470146.3.peg.959 and 470146.3.peg.961)

10. L-alanyl-L-leucine transport via ABC system (ALALEUabc)
   L-alanyl-L-leucine [extracellular space] + ATP [cytosol] + H2O [cytosol] → ADP [cytosol] + L-alanyl-L-leucine [cytosol] + H+ [cytosol] + phosphate [cytosol]
   Genes: (470146.3.peg.2190 and 470146.3.peg.2192 and 470146.3.peg.2193 and 470146.3.peg.2194) or (470146.3.peg.2282 and 470146.3.peg.2284 and 470146.3.peg.2285 and 470146.3.peg.2286) or (470146.3.peg.2693 and 470146.3.peg.2694 and 470146.3.peg.2695 and 470146.3.peg.2696) or (470146.3.peg.405 and 470146.3.peg.406 and 470146.3.peg.407 and 470146.3.peg.408 and 470146.3.peg.410) or (470146.3.peg.955 and 470146.3.peg.957 and 470146.3.peg.958 and 470146.3.peg.959 and 470146.3.peg.961)

11. L-alanyl-L-threonine transport via ABC system (ALATHRabc)
   L-alanyl-L-threonine [extracellular space] + ATP [cytosol] + H2O [cytosol] → ADP [cytosol] + L-alanyl-L-threonine [cytosol] + H+ [cytosol] + phosphate [cytosol]
   Genes: (470146.3.peg.2190 and 470146.3.peg.2192 and 470146.3.peg.2193 and 470146.3.peg.2194) or (470146.3.peg.2282 and 470146.3.peg.2284 and 470146.3.peg.2285 and 470146.3.peg.2286) or (470146.3.peg.2693 and 470146.3.peg.2694 and 470146.3.peg.2695 and 470146.3.peg.2696) or (470146.3.peg.405 and 470146.3.peg.406 and 470146.3.peg.407 and 470146.3.peg.408 and 470146.3.peg.410) or (470146.3.peg.955 and 470146.3.peg.957 and 470146.3.peg.958 and 470146.3.peg.959 and 470146.3.peg.961)

12. Alanine-Sodium symporter (ALAt4r)
   L-alanine [extracellular space] + Sodium [extracellular space] ⇌ L-alanine [cytosol] + Sodium [cytosol]
   Genes: 470146.3.peg.132 or 470146.3.peg.2145

13. L-arabinose transport via ABC system (ARBabc), EC 3.6.3.17
   L-arabinose [extracellular space] + ATP [cytosol] + H2O [cytosol] → ADP [cytosol] + L-arabinose [cytosol] + H+ [cytosol] + phosphate [cytosol]
   Genes: (470146.3.peg.1127 and 470146.3.peg.1128 and 470146.3.peg.1129) or (470146.3.peg.1127 and 470146.3.peg.1129 and 470146.3.peg.2143) or 470146.3.peg.2545

14. L arginine transport in via proton symport (ARGt2)
   L-argininium(1+) [extracellular space] + H+ [extracellular space] → L-argininium(1+) [cytosol] + H+ [cytosol]

15. Y+Lat2 Utilized Transport (r1667)
   L-argininium(1+) [extracellular space] + Ornithine [cytosol] ⇌ L-argininium(1+) [cytosol] + Ornithine [extracellular space]
   Genes: 470146.3.peg.714

16. L-asparagine reversible transport via proton symport (ASNt2r)
   L-asparagine [extracellular space] + H+ [extracellular space] ⇌ L-asparagine [cytosol] + H+ [cytosol]

17. L-aspartate reversible transport via proton symport (ASPt2r)
   L-aspartate(1-) [extracellular space] + H+ [extracellular space] ⇌ L-aspartate(1-) [cytosol] + H+ [cytosol]

18. Biotin transport via ABC system (BTNabc)
   ATP [cytosol] + Biotin [extracellular space] + H2O [cytosol] → ADP [cytosol] + Biotin [cytosol] + H+ [cytosol] + phosphate [cytosol]
   Genes: 470146.3.peg.1327

19. butanesulfonate transport via ABC system (BUTSO3abc)
   ATP [cytosol] + butanesulfonate [extracellular space] + H2O [cytosol] → ADP [cytosol] + butanesulfonate [cytosol] + H+ [cytosol] + phosphate [cytosol]
   Genes: 470146.3.peg.2063

20. Butyrate Transport via Proton Symport, Reversible (BUTt2r)
   butyrate [extracellular space] + H+ [extracellular space] ⇌ butyrate [cytosol] + H+ [cytosol]

21. calcium transport via ABC system (CA2abc), EC 3.6.3, 3.6.3.8
   ATP [cytosol] + calcium(2+) [extracellular space] + H2O [cytosol] → ADP [cytosol] + calcium(2+) [cytosol] + H+ [cytosol] + phosphate [cytosol]

22. Cob(1)alamin transport via ABC system (CBL1abc), EC 3.6.3.33
   ATP [cytosol] + Cob(I)alamin [extracellular space] + H2O [cytosol] → ADP [cytosol] + Cob(I)alamin [cytosol] + H+ [cytosol] + phosphate [cytosol]
   Genes: 470146.3.peg.1480 and 470146.3.peg.1481 and 470146.3.peg.1482 and 470146.3.peg.1483

23. Cob(II)alamin transport via ABC system (CBL2abc)
   ATP [cytosol] + Cob(II)alamin [extracellular space] + H2O [cytosol] → ADP [cytosol] + Cob(II)alamin [cytosol] + H+ [cytosol] + phosphate [cytosol]
   Genes: 470146.3.peg.1480 and 470146.3.peg.1481 and 470146.3.peg.1482 and 470146.3.peg.1483

24. cadmium transport out via ABC system (CD2abc1), EC 3.6.3.3, 3.6.3.46
   ATP [cytosol] + Cadmium [cytosol] + H2O [cytosol] → ADP [cytosol] + Cadmium [extracellular space] + H+ [cytosol] + phosphate [cytosol]
   Genes: 470146.3.peg.2893 or (470146.3.peg.61 and 470146.3.peg.63)

25. L-cysteinylglycine transport via ABC system (CGLYabc)
   ATP [cytosol] + L-cysteinylglycine [extracellular space] + H2O [cytosol] → ADP [cytosol] + L-cysteinylglycine [cytosol] + H+ [cytosol] + phosphate [cytosol]
   Genes: (470146.3.peg.2190 and 470146.3.peg.2192 and 470146.3.peg.2193 and 470146.3.peg.2194) or (470146.3.peg.2282 and 470146.3.peg.2284 and 470146.3.peg.2285 and 470146.3.peg.2286) or (470146.3.peg.2693 and 470146.3.peg.2694 and 470146.3.peg.2695 and 470146.3.peg.2696) or (470146.3.peg.405 and 470146.3.peg.406 and 470146.3.peg.407 and 470146.3.peg.408 and 470146.3.peg.410) or (470146.3.peg.955 and 470146.3.peg.957 and 470146.3.peg.958 and 470146.3.peg.959 and 470146.3.peg.961)

26. CO2 Transporter via Diffusion (CO2t)
   CO2 [extracellular space] ⇌ CO2 [cytosol]

27. chromate transport out via proton antiport (CRO4t3)
   chromate [cytosol] + H+ [extracellular space] ⇌ chromate [extracellular space] + H+ [cytosol]
   Genes: 470146.3.peg.1599 or 470146.3.peg.1971

28. cytosine transport in via proton symport (CSNt2)
   cytosine [extracellular space] + H+ [extracellular space] → cytosine [cytosol] + H+ [cytosol]
   Genes: 470146.3.peg.2254

29. L-cysteine transport via ABC system (CYSabc), EC 3.6.3.21
   ATP [cytosol] + L-cysteine [extracellular space] + H2O [cytosol] → ADP [cytosol] + L-cysteine [cytosol] + H+ [cytosol] + phosphate [cytosol]
   Genes: 470146.3.peg.701

30. Cobalt transport via ABC system (Coabc)
   ATP [cytosol] + Co2+ [extracellular space] + H2O [cytosol] → ADP [cytosol] + Co2+ [cytosol] + H+ [cytosol] + phosphate [cytosol]

31. M-diaminopimelic acid ABC transport (DAPabc)
   meso-2,6-Diaminoheptanedioate [extracellular space] + ATP [cytosol] + H2O [cytosol] → meso-2,6-Diaminoheptanedioate [cytosol] + ADP [cytosol] + H+ [cytosol] + phosphate [cytosol]

32. Dextrin uptake via ABC transporter (DEXTRINabc)
   ATP [cytosol] + Dextrin [extracellular space] + H2O [cytosol] → ADP [cytosol] + Dextrin [cytosol] + H+ [cytosol] + phosphate [cytosol]

33. Deoxyribose transport via ABC system (DRIBabc)
   ATP [cytosol] + 2-deoxy-D-ribose [extracellular space] + H2O [cytosol] → ADP [cytosol] + 2-deoxy-D-ribose [cytosol] + H+ [cytosol] + phosphate [cytosol]
   Genes: (470146.3.peg.1852 and 470146.3.peg.1859 and 470146.3.peg.92) or (470146.3.peg.1852 and 470146.3.peg.2223 and 470146.3.peg.92)

34. D-Lactate Transport via Proton Symport (D_LACt2)
   H+ [extracellular space] + (R)-lactate [extracellular space] ⇌ H+ [cytosol] + (R)-lactate [cytosol]

35. ethanesulfonate transport via ABC system (ETHSO3abc)
   ATP [cytosol] + ethanesulfonate [extracellular space] + H2O [cytosol] → ADP [cytosol] + ethanesulfonate [cytosol] + H+ [cytosol] + phosphate [cytosol]
   Genes: 470146.3.peg.2063

36. iron (II) transport via ABC system (FE2abc)
   ATP [cytosol] + Fe2+ [extracellular space] + H2O [cytosol] → ADP [cytosol] + Fe2+ [cytosol] + H+ [cytosol] + phosphate [cytosol]
   Genes: 470146.3.peg.2611 or 470146.3.peg.2888

37. iron (III) transport via ABC system (FE3abc), EC 3.6.3.30
   ATP [cytosol] + Fe3+ [extracellular space] + H2O [cytosol] → ADP [cytosol] + Fe3+ [cytosol] + H+ [cytosol] + phosphate [cytosol]

38. formate transport in via proton symport (FORt2r)
   Formate [extracellular space] + H+ [extracellular space] ⇌ Formate [cytosol] + H+ [cytosol]

39. D-fructose transport via PEP:Pyr PTS (FRUpts)
   D-Fructose [extracellular space] + Phosphoenolpyruvate [cytosol] → D-Fructose 1-phosphate [cytosol] + pyruvate [cytosol]
   Genes: (470146.3.peg.466 and 470146.3.peg.467 and 470146.3.peg.468) or (470146.3.peg.466 and 470146.3.peg.467 and 470146.3.peg.468 and 470146.3.peg.6 and 470146.3.peg.7 and 470146.3.peg.8 and 470146.3.peg.9)

40. D-fructose transport in via proton symport reversible (FRUt2r)
   D-Fructose [extracellular space] + H+ [extracellular space] ⇌ D-Fructose [cytosol] + H+ [cytosol]

41. D-galactose transport via ABC system (GALabc), EC 3.6.3.17
   ATP [cytosol] + D-Galactose [extracellular space] + H2O [cytosol] → ADP [cytosol] + D-Galactose [cytosol] + H+ [cytosol] + phosphate [cytosol]
   Genes: (470146.3.peg.1169 and 470146.3.peg.1170 and 470146.3.peg.1171 and 470146.3.peg.1172 and 470146.3.peg.1173) or 470146.3.peg.2222

42. D-glucose transport via ABC system (GLCabc), EC 3.6.3.17
   ATP [cytosol] + D-glucose [extracellular space] + H2O [cytosol] → ADP [cytosol] + D-glucose [cytosol] + H+ [cytosol] + phosphate [cytosol]
   Genes: (470146.3.peg.1127 and 470146.3.peg.1128 and 470146.3.peg.1129) or (470146.3.peg.1127 and 470146.3.peg.1129 and 470146.3.peg.2143) or 470146.3.peg.2545

43. D-glucose transport via PEP:Pyr PTS (GLCpts)
   D-glucose [extracellular space] + Phosphoenolpyruvate [cytosol] → D-Glucose 6-phosphate [cytosol] + pyruvate [cytosol]
   Genes: (470146.3.peg.10 and 470146.3.peg.11 and 470146.3.peg.466 and 470146.3.peg.467 and 470146.3.peg.6 and 470146.3.peg.7 and 470146.3.peg.8 and 470146.3.peg.9) or (470146.3.peg.10 and 470146.3.peg.7 and 470146.3.peg.9)

44. L-glutamine transport via ABC system (GLNabc), EC 3.6.3.21
   ATP [cytosol] + L-glutamine [extracellular space] + H2O [cytosol] → ADP [cytosol] + L-glutamine [cytosol] + H+ [cytosol] + phosphate [cytosol]
   Genes: 470146.3.peg.16

45. L-glutamate transport via ABC system (GLUabc), EC 3.6.3.21
   ATP [cytosol] + L-glutamate(1-) [extracellular space] + H2O [cytosol] → ADP [cytosol] + L-glutamate(1-) [cytosol] + H+ [cytosol] + phosphate [cytosol]
   Genes: 470146.3.peg.1879

46. Glycyl-L-asparagine transport via ABC system (GLYASNabc)
   ATP [cytosol] + Glycyl-L-asparagine [extracellular space] + H2O [cytosol] → ADP [cytosol] + Glycyl-L-asparagine [cytosol] + H+ [cytosol] + phosphate [cytosol]
   Genes: (470146.3.peg.2190 and 470146.3.peg.2192 and 470146.3.peg.2193 and 470146.3.peg.2194) or (470146.3.peg.2282 and 470146.3.peg.2284 and 470146.3.peg.2285 and 470146.3.peg.2286) or (470146.3.peg.2693 and 470146.3.peg.2694 and 470146.3.peg.2695 and 470146.3.peg.2696) or (470146.3.peg.405 and 470146.3.peg.406 and 470146.3.peg.407 and 470146.3.peg.408 and 470146.3.peg.410) or (470146.3.peg.955 and 470146.3.peg.957 and 470146.3.peg.958 and 470146.3.peg.959 and 470146.3.peg.961)

47. Glycyl-L-aspartate transport via ABC system (GLYASPabc)
   ATP [cytosol] + Glycyl-L-aspartate [extracellular space] + H2O [cytosol] → ADP [cytosol] + Glycyl-L-aspartate [cytosol] + H+ [cytosol] + phosphate [cytosol]
   Genes: (470146.3.peg.2190 and 470146.3.peg.2192 and 470146.3.peg.2193 and 470146.3.peg.2194) or (470146.3.peg.2282 and 470146.3.peg.2284 and 470146.3.peg.2285 and 470146.3.peg.2286) or (470146.3.peg.2693 and 470146.3.peg.2694 and 470146.3.peg.2695 and 470146.3.peg.2696) or (470146.3.peg.405 and 470146.3.peg.406 and 470146.3.peg.407 and 470146.3.peg.408 and 470146.3.peg.410) or (470146.3.peg.955 and 470146.3.peg.957 and 470146.3.peg.958 and 470146.3.peg.959 and 470146.3.peg.961)

48. Glycine betaine transport via proton symport, reversible (GLYBt2r)
   glycine betaine [extracellular space] + H+ [extracellular space] ⇌ glycine betaine [cytosol] + H+ [cytosol]

49. sn-Glycerol 3-phosphate transport via ABC system (GLYC3Pabc), EC 3.6.3.20
   ATP [cytosol] + Glycerol 3-phosphate [extracellular space] + H2O [cytosol] → ADP [cytosol] + Glycerol 3-phosphate [cytosol] + H+ [cytosol] + phosphate [cytosol]
   Genes: 470146.3.peg.2371

50. Gly-Cys ABC transporter (GLYCYSabc)
   ATP [cytosol] + Gly-Cys [extracellular space] + H2O [cytosol] → ADP [cytosol] + Gly-Cys [cytosol] + H+ [cytosol] + phosphate [cytosol]
   Genes: (470146.3.peg.2190 and 470146.3.peg.2192 and 470146.3.peg.2193 and 470146.3.peg.2194) or (470146.3.peg.2282 and 470146.3.peg.2284 and 470146.3.peg.2285 and 470146.3.peg.2286) or (470146.3.peg.2693 and 470146.3.peg.2694 and 470146.3.peg.2695 and 470146.3.peg.2696) or (470146.3.peg.405 and 470146.3.peg.406 and 470146.3.peg.407 and 470146.3.peg.408 and 470146.3.peg.410) or (470146.3.peg.955 and 470146.3.peg.957 and 470146.3.peg.958 and 470146.3.peg.959 and 470146.3.peg.961)

51. Glycerol Transport via Channel (GLYCt)
   Glycerol [cytosol] ⇌ Glycerol [extracellular space]
   Genes: 470146.3.peg.2200

52. Glycyl-L-glutamine transport via ABC system (GLYGLNabc)
   ATP [cytosol] + Glycyl-L-glutamine [extracellular space] + H2O [cytosol] → ADP [cytosol] + Glycyl-L-glutamine [cytosol] + H+ [cytosol] + phosphate [cytosol]
   Genes: (470146.3.peg.2190 and 470146.3.peg.2192 and 470146.3.peg.2193 and 470146.3.peg.2194) or (470146.3.peg.2282 and 470146.3.peg.2284 and 470146.3.peg.2285 and 470146.3.peg.2286) or (470146.3.peg.2693 and 470146.3.peg.2694 and 470146.3.peg.2695 and 470146.3.peg.2696) or (470146.3.peg.405 and 470146.3.peg.406 and 470146.3.peg.407 and 470146.3.peg.408 and 470146.3.peg.410) or (470146.3.peg.955 and 470146.3.peg.957 and 470146.3.peg.958 and 470146.3.peg.959 and 470146.3.peg.961)

53. Glycyl-L-glutamate transport via ABC system (GLYGLUabc)
   ATP [cytosol] + Glycyl-L-glutamate [extracellular space] + H2O [cytosol] → ADP [cytosol] + Glycyl-L-glutamate [cytosol] + H+ [cytosol] + phosphate [cytosol]
   Genes: (470146.3.peg.2190 and 470146.3.peg.2192 and 470146.3.peg.2193 and 470146.3.peg.2194) or (470146.3.peg.2282 and 470146.3.peg.2284 and 470146.3.peg.2285 and 470146.3.peg.2286) or (470146.3.peg.2693 and 470146.3.peg.2694 and 470146.3.peg.2695 and 470146.3.peg.2696) or (470146.3.peg.405 and 470146.3.peg.406 and 470146.3.peg.407 and 470146.3.peg.408 and 470146.3.peg.410) or (470146.3.peg.955 and 470146.3.peg.957 and 470146.3.peg.958 and 470146.3.peg.959 and 470146.3.peg.961)

54. Transport of Glycylleucine by the Apical Pept1 Amino Acid Transporters (GLYLEUPEPT1tc)
   Glycylleucine [extracellular space] + H+ [extracellular space] → Glycylleucine [cytosol] + H+ [cytosol]
   Genes: (470146.3.peg.2190 and 470146.3.peg.2192 and 470146.3.peg.2193 and 470146.3.peg.2194) or (470146.3.peg.2282 and 470146.3.peg.2284 and 470146.3.peg.2285 and 470146.3.peg.2286) or (470146.3.peg.2693 and 470146.3.peg.2694 and 470146.3.peg.2695 and 470146.3.peg.2696) or (470146.3.peg.405 and 470146.3.peg.406 and 470146.3.peg.407 and 470146.3.peg.408 and 470146.3.peg.410) or (470146.3.peg.955 and 470146.3.peg.957 and 470146.3.peg.958 and 470146.3.peg.959 and 470146.3.peg.961)

55. Glycyl-L-methionine transport via ABC system (GLYMETabc)
   ATP [cytosol] + Glycyl-L-methionine [extracellular space] + H2O [cytosol] → ADP [cytosol] + Glycyl-L-methionine [cytosol] + H+ [cytosol] + phosphate [cytosol]
   Genes: (470146.3.peg.2190 and 470146.3.peg.2192 and 470146.3.peg.2193 and 470146.3.peg.2194) or (470146.3.peg.2282 and 470146.3.peg.2284 and 470146.3.peg.2285 and 470146.3.peg.2286) or (470146.3.peg.2693 and 470146.3.peg.2694 and 470146.3.peg.2695 and 470146.3.peg.2696) or (470146.3.peg.405 and 470146.3.peg.406 and 470146.3.peg.407 and 470146.3.peg.408 and 470146.3.peg.410) or (470146.3.peg.955 and 470146.3.peg.957 and 470146.3.peg.958 and 470146.3.peg.959 and 470146.3.peg.961)

56. Glycyl-L-phenylalanine transport via ABC system (GLYPHEabc)
   ATP [cytosol] + Glycylphenylalanine [extracellular space] + H2O [cytosol] → ADP [cytosol] + Glycylphenylalanine [cytosol] + H+ [cytosol] + phosphate [cytosol]
   Genes: (470146.3.peg.2190 and 470146.3.peg.2192 and 470146.3.peg.2193 and 470146.3.peg.2194) or (470146.3.peg.2282 and 470146.3.peg.2284 and 470146.3.peg.2285 and 470146.3.peg.2286) or (470146.3.peg.2693 and 470146.3.peg.2694 and 470146.3.peg.2695 and 470146.3.peg.2696) or (470146.3.peg.405 and 470146.3.peg.406 and 470146.3.peg.407 and 470146.3.peg.408 and 470146.3.peg.410) or (470146.3.peg.955 and 470146.3.peg.957 and 470146.3.peg.958 and 470146.3.peg.959 and 470146.3.peg.961)

57. Glycyl-L-proline transport via ABC system (GLYPROabc)
   ATP [cytosol] + Glycylproline [extracellular space] + H2O [cytosol] → ADP [cytosol] + Glycylproline [cytosol] + H+ [cytosol] + phosphate [cytosol]
   Genes: (470146.3.peg.2190 and 470146.3.peg.2192 and 470146.3.peg.2193 and 470146.3.peg.2194) or (470146.3.peg.2282 and 470146.3.peg.2284 and 470146.3.peg.2285 and 470146.3.peg.2286) or (470146.3.peg.2693 and 470146.3.peg.2694 and 470146.3.peg.2695 and 470146.3.peg.2696) or (470146.3.peg.405 and 470146.3.peg.406 and 470146.3.peg.407 and 470146.3.peg.408 and 470146.3.peg.410) or (470146.3.peg.955 and 470146.3.peg.957 and 470146.3.peg.958 and 470146.3.peg.959 and 470146.3.peg.961)

58. Glycyl-L-tyrosine transport via ABC system (GLYTYRabc)
   ATP [cytosol] + Glycyl-L-tyrosine [extracellular space] + H2O [cytosol] → ADP [cytosol] + Glycyl-L-tyrosine [cytosol] + H+ [cytosol] + phosphate [cytosol]
   Genes: (470146.3.peg.2190 and 470146.3.peg.2192 and 470146.3.peg.2193 and 470146.3.peg.2194) or (470146.3.peg.2282 and 470146.3.peg.2284 and 470146.3.peg.2285 and 470146.3.peg.2286) or (470146.3.peg.2693 and 470146.3.peg.2694 and 470146.3.peg.2695 and 470146.3.peg.2696) or (470146.3.peg.405 and 470146.3.peg.406 and 470146.3.peg.407 and 470146.3.peg.408 and 470146.3.peg.410) or (470146.3.peg.955 and 470146.3.peg.957 and 470146.3.peg.958 and 470146.3.peg.959 and 470146.3.peg.961)

59. glycine transport in via proton symport (GLYt2)
   Glycine [extracellular space] + H+ [extracellular space] → Glycine [cytosol] + H+ [cytosol]

60. glycine reversible transport via sodium symport (GLYt4r)
   Glycine [extracellular space] + Sodium [extracellular space] ⇌ Glycine [cytosol] + Sodium [cytosol]
   Genes: 470146.3.peg.3111

61. H2O Transport via Diffusion (H2Ot)
   H2O [extracellular space] ⇌ H2O [cytosol]

62. hydrogen transport (H2td)
   Hydrogen [cytosol] ⇌ Hydrogen [extracellular space]

63. hexanesulfonate transport via ABC system (HEXSabc)
   ATP [cytosol] + H2O [cytosol] + hexanesulfonate [extracellular space] → ADP [cytosol] + H+ [cytosol] + hexanesulfonate [cytosol] + phosphate [cytosol]
   Genes: 470146.3.peg.2063

64. Mercury (Hg+2) ABC transporter (HG2abc)
   ATP [cytosol] + H2O [cytosol] + Hg2+ [cytosol] → ADP [cytosol] + H+ [cytosol] + Hg2+ [extracellular space] + phosphate [cytosol]
   Genes: 470146.3.peg.2893 or (470146.3.peg.61 and 470146.3.peg.63)

65. L-histidine reversible transport via proton symport (HISt2r)
   H+ [extracellular space] + L-histidine [extracellular space] ⇌ H+ [cytosol] + L-histidine [cytosol]

66. Hypoxanthine Transport (HYXNt)
   Hypoxanthine [extracellular space] ⇌ Hypoxanthine [cytosol]
   Genes: 470146.3.peg.465

67. Indole transport via proton symport, reversible (INDOLEt2r)
   H+ [extracellular space] + Indole [extracellular space] ⇌ H+ [cytosol] + Indole [cytosol]

68. isethionate transport via ABC system (ISETACabc)
   ATP [cytosol] + H2O [cytosol] + Isethionic acid [extracellular space] → ADP [cytosol] + H+ [cytosol] + Isethionic acid [cytosol] + phosphate [cytosol]
   Genes: 470146.3.peg.2063

69. lactose transport via ABC system (import) (LCTSabc)
   ATP [cytosol] + H2O [cytosol] + Lactose [extracellular space] → ADP [cytosol] + H+ [cytosol] + Lactose [cytosol] + phosphate [cytosol]

70. L-cysteate transport via ABC system (LCYSTabc)
   L-cysteate(1-) [extracellular space] + ATP [cytosol] + H2O [cytosol] → L-cysteate(1-) [cytosol] + ADP [cytosol] + H+ [cytosol] + phosphate [cytosol]
   Genes: 470146.3.peg.2063

71. L-leucine reversible transport via proton symport (LEUt2r)
   H+ [extracellular space] + L-leucine [extracellular space] ⇌ H+ [cytosol] + L-leucine [cytosol]

72. L-lysine reversible transport via proton symport (LYSt2r)
   H+ [extracellular space] + L-lysinium(1+) [extracellular space] ⇌ H+ [cytosol] + L-lysinium(1+) [cytosol]

73. L-Lactate Reversible Transport via Proton Symport (L_LACt2r)
   H+ [extracellular space] + (S)-lactate [extracellular space] ⇌ H+ [cytosol] + (S)-lactate [cytosol]

74. maltose transport via ABC system (MALTabc), EC 3.6.3.19
   ATP [cytosol] + H2O [cytosol] + Maltose [extracellular space] → ADP [cytosol] + H+ [cytosol] + Maltose [cytosol] + phosphate [cytosol]
   Genes: (470146.3.peg.1127 and 470146.3.peg.1128 and 470146.3.peg.1129) or (470146.3.peg.1127 and 470146.3.peg.1129 and 470146.3.peg.2143) or 470146.3.peg.2545

75. maltose transport via PEP:Pyr PTS (MALTpts)
   Maltose [extracellular space] + Phosphoenolpyruvate [cytosol] → Maltose 6-phosphate [cytosol] + pyruvate [cytosol]
   Genes: (470146.3.peg.11 and 470146.3.peg.466 and 470146.3.peg.467 and 470146.3.peg.6 and 470146.3.peg.7 and 470146.3.peg.8 and 470146.3.peg.9) or (470146.3.peg.11 and 470146.3.peg.7 and 470146.3.peg.9)

76. mannotriose transport via ABC transporter (MANTRabc)
   ATP [cytosol] + H2O [cytosol] + mannotriose (beta-1,4) [extracellular space] → ADP [cytosol] + H+ [cytosol] + mannotriose (beta-1,4) [cytosol] + phosphate [cytosol]

77. Melibiose transport in via symport, reversible (MELIBt2r)
   H+ [extracellular space] + Melibiose [extracellular space] ⇌ H+ [cytosol] + Melibiose [cytosol]
   Genes: 470146.3.peg.1279 or 470146.3.peg.916

78. L-methionyl-L-alanine transport via ABC system (METALAabc)
   ATP [cytosol] + H2O [cytosol] + L-methionyl-L-alanine [extracellular space] → ADP [cytosol] + H+ [cytosol] + L-methionyl-L-alanine [cytosol] + phosphate [cytosol]
   Genes: (470146.3.peg.2190 and 470146.3.peg.2192 and 470146.3.peg.2193 and 470146.3.peg.2194) or (470146.3.peg.2282 and 470146.3.peg.2284 and 470146.3.peg.2285 and 470146.3.peg.2286) or (470146.3.peg.2693 and 470146.3.peg.2694 and 470146.3.peg.2695 and 470146.3.peg.2696) or (470146.3.peg.405 and 470146.3.peg.406 and 470146.3.peg.407 and 470146.3.peg.408 and 470146.3.peg.410) or (470146.3.peg.955 and 470146.3.peg.957 and 470146.3.peg.958 and 470146.3.peg.959 and 470146.3.peg.961)

79. L-methionine reversible transport via proton symport (METt2r)
   H+ [extracellular space] + L-methionine [extracellular space] ⇌ H+ [cytosol] + L-methionine [cytosol]

80. manganese transport via ABC system (MNabc), EC 3.6.3.35
   ATP [cytosol] + H2O [cytosol] + Mn2+ [extracellular space] → ADP [cytosol] + H+ [cytosol] + Mn2+ [cytosol] + phosphate [cytosol]

81. MOPS transport via ABC system (MOPSabc)
   ATP [cytosol] + H2O [cytosol] + 3-(n-Morpholino)Propanesulfonic Acid [extracellular space] → ADP [cytosol] + H+ [cytosol] + 3-(n-Morpholino)Propanesulfonic Acid [cytosol] + phosphate [cytosol]
   Genes: 470146.3.peg.2063

82. methanesulfonate transport via ABC system (periplasm) (MSO3abc)
   ATP [cytosol] + H2O [cytosol] + methanesulfonate [extracellular space] → ADP [cytosol] + H+ [cytosol] + methanesulfonate [cytosol] + phosphate [cytosol]
   Genes: 470146.3.peg.2063

83. Nitrogen transport, diffusion (N2t)
   Nitrogen [extracellular space] ⇌ Nitrogen [cytosol]

84. Nicotinic acid transport by proton symport reversible (NACt2r)
   H+ [cytosol] + Nicotinate [cytosol] ⇌ H+ [extracellular space] + Nicotinate [extracellular space]

85. Sodium Proton Antiporter (H:Na Is 1:1) (NAt3_1)
   H+ [extracellular space] + Sodium [cytosol] ⇌ H+ [cytosol] + Sodium [extracellular space]
   Genes: (470146.3.peg.1630 and 470146.3.peg.1631) or 470146.3.peg.2137 or 470146.3.peg.2137

86. Transport of Ammonium ion (NH4tb)
   Ammonium [extracellular space] ⇌ Ammonium [cytosol]
   Genes: 470146.3.peg.748

87. nitrate transport via ABC system (NO3abc)
   ATP [cytosol] + H2O [cytosol] + Nitrate [extracellular space] → ADP [cytosol] + H+ [cytosol] + Nitrate [cytosol] + phosphate [cytosol]
   Genes: 470146.3.peg.2064

88. O2 Transport (Diffusion) (O2t)
   O2 [extracellular space] ⇌ O2 [cytosol]

89. Lead (Pb+2) ABC transporter (PBt)
   ATP [cytosol] + H2O [cytosol] + Lead [cytosol] → ADP [cytosol] + H+ [cytosol] + Lead [extracellular space] + phosphate [cytosol]
   Genes: 470146.3.peg.2893 or (470146.3.peg.61 and 470146.3.peg.63)

90. L-phenylalanine reversible transport via proton symport (PHEt2r)
   H+ [extracellular space] + L-phenylalanine [extracellular space] ⇌ H+ [cytosol] + L-phenylalanine [cytosol]

91. phosphate transport via ABC system (PIabc), EC 3.6.3.27
   ATP [cytosol] + H2O [cytosol] + phosphate [extracellular space] → ADP [cytosol] + H+ [cytosol] + 2 phosphate [cytosol]
   Genes: (470146.3.peg.2106 and 470146.3.peg.2107 and 470146.3.peg.2108 and 470146.3.peg.2109) or (470146.3.peg.27 and 470146.3.peg.28 and 470146.3.peg.29 and 470146.3.peg.30 and 470146.3.peg.31 and 470146.3.peg.32)

92. PIt7ir
   3 Sodium [extracellular space] + phosphate [extracellular space] → 3 Sodium [cytosol] + phosphate [cytosol]
   Genes: (470146.3.peg.1597 and 470146.3.peg.1598) or 470146.3.peg.2044 or 470146.3.peg.209

93. Pantothenate sodium symporter (PNTOt4)
   Sodium [extracellular space] + (R)-Pantothenate [extracellular space] → Sodium [cytosol] + (R)-Pantothenate [cytosol]

94. Propionate transport via proton symport reversible (PPAt2r)
   H+ [cytosol] + propionate [cytosol] ⇌ H+ [extracellular space] + propionate [extracellular space]

95. L-Proline Reversible Transport via Proton Symport (PROt2r)
   H+ [extracellular space] + L-proline [extracellular space] ⇌ H+ [cytosol] + L-proline [cytosol]

96. Putrescine-ABC transport (PTRCabc), EC 3.6.3.31
   ATP [cytosol] + H2O [cytosol] + Putrescine [extracellular space] → ADP [cytosol] + H+ [cytosol] + phosphate [cytosol] + Putrescine [cytosol]
   Genes: 470146.3.peg.2905 and 470146.3.peg.2906 and 470146.3.peg.2907

97. Transport of Pyridoxal (PYDXtr)
   Pyridoxal [extracellular space] ⇌ Pyridoxal [cytosol]

98. raffinose transport via ABC system (import) (RAFFabc)
   ATP [cytosol] + H2O [cytosol] + Raffinose [extracellular space] → ADP [cytosol] + H+ [cytosol] + phosphate [cytosol] + Raffinose [cytosol]

99. riboflavin transport in via proton symport reversible (RIBFLVt2r)
   H+ [extracellular space] + Riboflavin [extracellular space] ⇌ H+ [cytosol] + Riboflavin [cytosol]
   Genes: 470146.3.peg.2349

100. L-serine reversible transport via proton symport (SERt2r)
   H+ [extracellular space] + L-serine [extracellular space] ⇌ H+ [cytosol] + L-serine [cytosol]

101. sulfate transport in via proton symport (SO4t2)
   H+ [extracellular space] + sulfate [extracellular space] ⇌ H+ [cytosol] + sulfate [cytosol]
   Genes: 470146.3.peg.1566

102. spermidine transport via ABC system (SPMDabc), EC 3.6.3.31
   ATP [cytosol] + H2O [cytosol] + Spermidine [extracellular space] → ADP [cytosol] + H+ [cytosol] + phosphate [cytosol] + Spermidine [cytosol]
   Genes: 470146.3.peg.2905 and 470146.3.peg.2906 and 470146.3.peg.2907

103. stachyose transport via ABC system (import) (STYSabc)
   ATP [cytosol] + H2O [cytosol] + Stachyose [extracellular space] → ADP [cytosol] + H+ [cytosol] + phosphate [cytosol] + Stachyose [cytosol]

104. succinate transport via proton symport (SUCCt2r)
   H+ [extracellular space] + Succinate [extracellular space] ⇌ H+ [cytosol] + Succinate [cytosol]

105. sucrose transport via PEP:Pyr PTS (SUCpts)
   Phosphoenolpyruvate [cytosol] + Sucrose [extracellular space] → pyruvate [cytosol] + Sucrose 6-phosphate [cytosol]
   Genes: (470146.3.peg.1260 and 470146.3.peg.466 and 470146.3.peg.467) or (470146.3.peg.1260 and 470146.3.peg.466 and 470146.3.peg.467 and 470146.3.peg.6 and 470146.3.peg.7 and 470146.3.peg.8 and 470146.3.peg.9) or (470146.3.peg.1260 and 470146.3.peg.7 and 470146.3.peg.9)

106. sulfoacetate transport via ABC system (SULFACabc)
   ATP [cytosol] + H2O [cytosol] + sulfoacetate [extracellular space] → ADP [cytosol] + H+ [cytosol] + phosphate [cytosol] + sulfoacetate [cytosol]
   Genes: 470146.3.peg.2063

107. taurine transport via ABC system (TAURabc), EC 3.6.3.36
   ATP [cytosol] + H2O [cytosol] + Taurine [extracellular space] → ADP [cytosol] + H+ [cytosol] + phosphate [cytosol] + Taurine [cytosol]
   Genes: 470146.3.peg.2062 and 470146.3.peg.2063 and 470146.3.peg.2064

108. L-threonine reversible transport via proton symport (THRt2r)
   H+ [extracellular space] + L-threonine [extracellular space] ⇌ H+ [cytosol] + L-threonine [cytosol]

109. Trimethylamine transport via proton symport, reversible (TMAt2r)
   H+ [extracellular space] + trimethylamine [extracellular space] ⇌ H+ [cytosol] + trimethylamine [cytosol]

110. L-tryptophan reversible transport via proton symport (TRPt2r)
   H+ [extracellular space] + L-tryptophan [extracellular space] ⇌ H+ [cytosol] + L-tryptophan [cytosol]

111. L-tyrosine reversible transport via proton symport (TYRt2r)
   H+ [extracellular space] + L-tyrosine [extracellular space] ⇌ H+ [cytosol] + L-tyrosine [cytosol]

112. Urea Transport via Facilitate Diffusion (UREAt)
   Urea [extracellular space] ⇌ Urea [cytosol]

113. xanthine transport in via proton symport (XANt2r)
   H+ [extracellular space] + Xanthine [extracellular space] ⇌ H+ [cytosol] + Xanthine [cytosol]
   Genes: 470146.3.peg.3049

114. D-xylose transport via ABC system (XYLabc)
   ATP [cytosol] + H2O [cytosol] + aldehydo-D-xylose [extracellular space] → ADP [cytosol] + H+ [cytosol] + phosphate [cytosol] + aldehydo-D-xylose [cytosol]

115. D-Xylose Reversible Transport (XYLt)
   aldehydo-D-xylose [extracellular space] ⇌ aldehydo-D-xylose [cytosol]
   Genes: 470146.3.peg.1658 or 470146.3.peg.1892

116. zinc transport via ABC system (ZNabc), EC 3.6.3.5
   ATP [cytosol] + H2O [cytosol] + Zinc [extracellular space] → ADP [cytosol] + H+ [cytosol] + phosphate [cytosol] + Zinc [cytosol]

117. Major Facilitator (Mfs) Tcdb:2.A.18.6.3 (r1144)
   L-glutamate(1-) [extracellular space] + Sodium [extracellular space] → L-glutamate(1-) [cytosol] + Sodium [cytosol]
   Genes: 470146.3.peg.2225

118. Major Facilitator(MFS) TCDB:2.A.1.14.6 (r2137)
   Chloride [extracellular space] ⇌ Chloride [cytosol]

119. Copper transport via ABC system (Cuabc), EC 3.6.3.4
   ATP [cytosol] + Cu2+ [extracellular space] + H2O [cytosol] → ADP [cytosol] + Cu2+ [cytosol] + H+ [cytosol] + phosphate [cytosol]
   Genes: 470146.3.peg.2893 or (470146.3.peg.61 and 470146.3.peg.63)

120. Copper export via ATPase (Cut1), EC 3.6.3, 3.6.3.4
   ATP [cytosol] + Cu2+ [cytosol] + H2O [cytosol] → ADP [cytosol] + Cu2+ [extracellular space] + H+ [cytosol] + phosphate [cytosol]
   Genes: 470146.3.peg.2893 or (470146.3.peg.61 and 470146.3.peg.63)

121. potassium transport via uniport reversible (facilitated diffusion) (Kt1r)
   potassium [extracellular space] ⇌ potassium [cytosol]
   Genes: 470146.3.peg.2987

122. potassium proton antiporter irreversible (Kt3)
   H+ [extracellular space] + potassium [cytosol] → H+ [cytosol] + potassium [extracellular space]
   Genes: (470146.3.peg.1447 and 470146.3.peg.1448 and 470146.3.peg.1449) or (470146.3.peg.2604 and 470146.3.peg.2605)

123. magnesium transport via ABC system (MG2abc), EC 3.6.3.2
   ATP [cytosol] + H2O [cytosol] + magnesium [extracellular space] → ADP [cytosol] + H+ [cytosol] + magnesium [cytosol] + phosphate [cytosol]

124. magnesium transport in/out via permease (no H+) (MGt5)
   magnesium [cytosol] ⇌ magnesium [extracellular space]
   Genes: 470146.3.peg.84

125. D-ribose transport out via ABC system (RIBABCte)
   ATP [cytosol] + H2O [cytosol] + D-ribose [cytosol] → ADP [cytosol] + H+ [cytosol] + phosphate [cytosol] + D-ribose [extracellular space]
   Genes: (470146.3.peg.1852 and 470146.3.peg.1859 and 470146.3.peg.92) or (470146.3.peg.1852 and 470146.3.peg.2223 and 470146.3.peg.92)

126. D-ribose transport via ABC system (RIBabc), EC 3.6.3.17
   ATP [cytosol] + H2O [cytosol] + D-ribose [extracellular space] → ADP [cytosol] + H+ [cytosol] + phosphate [cytosol] + D-ribose [cytosol]
   Genes: (470146.3.peg.1852 and 470146.3.peg.1859 and 470146.3.peg.92) or (470146.3.peg.1852 and 470146.3.peg.2223 and 470146.3.peg.92)

Genes: 470146.3.peg.924, 470146.3.peg.925, 470146.3.peg.1480, 470146.3.peg.1481, 470146.3.peg.1482, 470146.3.peg.1483, 470146.3.peg.2190, 470146.3.peg.2192, 470146.3.peg.2193, 470146.3.peg.2194, 470146.3.peg.2282, 470146.3.peg.2284, 470146.3.peg.2285, 470146.3.peg.2286, 470146.3.peg.2693, 470146.3.peg.2694, 470146.3.peg.2695, 470146.3.peg.2696, 470146.3.peg.405, 470146.3.peg.406, 470146.3.peg.407, 470146.3.peg.408, 470146.3.peg.410, 470146.3.peg.955, 470146.3.peg.957, 470146.3.peg.958, 470146.3.peg.959, 470146.3.peg.961, 470146.3.peg.132, 470146.3.peg.2145, 470146.3.peg.1127, 470146.3.peg.1128, 470146.3.peg.1129, 470146.3.peg.2143, 470146.3.peg.2545, 470146.3.peg.1327, 470146.3.peg.2063, 470146.3.peg.2893, 470146.3.peg.61, 470146.3.peg.63, 470146.3.peg.1599, 470146.3.peg.1971, 470146.3.peg.2254, 470146.3.peg.701, 470146.3.peg.1852, 470146.3.peg.1859, 470146.3.peg.92, 470146.3.peg.2223, 470146.3.peg.2611, 470146.3.peg.2888, 470146.3.peg.466, 470146.3.peg.467, 470146.3.peg.468, 470146.3.peg.6, 470146.3.peg.7, 470146.3.peg.8, 470146.3.peg.9, 470146.3.peg.1169, 470146.3.peg.1170, 470146.3.peg.1171, 470146.3.peg.1172, 470146.3.peg.1173, 470146.3.peg.2222, 470146.3.peg.10, 470146.3.peg.11, 470146.3.peg.16, 470146.3.peg.1879, 470146.3.peg.2371, 470146.3.peg.2200, 470146.3.peg.3111, 470146.3.peg.465, 470146.3.peg.2987, 470146.3.peg.1447, 470146.3.peg.1448, 470146.3.peg.1449, 470146.3.peg.2604, 470146.3.peg.2605, 470146.3.peg.1279, 470146.3.peg.916, 470146.3.peg.84, 470146.3.peg.1630, 470146.3.peg.1631, 470146.3.peg.2137, 470146.3.peg.748, 470146.3.peg.2064, 470146.3.peg.2106, 470146.3.peg.2107, 470146.3.peg.2108, 470146.3.peg.2109, 470146.3.peg.27, 470146.3.peg.28, 470146.3.peg.29, 470146.3.peg.30, 470146.3.peg.31, 470146.3.peg.32, 470146.3.peg.1597, 470146.3.peg.1598, 470146.3.peg.2044, 470146.3.peg.209, 470146.3.peg.2905, 470146.3.peg.2906, 470146.3.peg.2907, 470146.3.peg.2349, 470146.3.peg.1566, 470146.3.peg.1260, 470146.3.peg.2062, 470146.3.peg.3049, 470146.3.peg.1658, 470146.3.peg.1892, 470146.3.peg.2225, 470146.3.peg.714